One subsystem of E. coli iJR904 (bioasp/meneco-pp), a genome-scale metabolic model of an organism or community that the file does not name: 161 reactions.
The model file names no subsystems; reactions are grouped by the subsystem or pathway that their identifiers have in BiGG, VMH, KEGG or MetaCyc, so a group may be only a fragment of its pathway.

Boundary reactions, extraorganism, both ways: (S)-Propane-1,2-diol; 1,5-Diaminopentane; Meso-2,6-Diaminoheptanedioate; 2-Dehydro-3-deoxy-D-gluconate; 4-Aminobutanoate; 4-Hydroxyphenylacetaldehyde; Acetate; Acetaldehyde; N-Acetyl-D-galactosamine; N-Acetyl-D-glucosamine; N-Acetylneuraminate; Adenine; Adenosine; Adenosylcobalamin; 2-Oxoglutarate; ala-D; ala-L; Allantoin; AMP C10H12N5O7P; arab-L; arg-L; asn-L; Arsenite; asp-L; Butyrate (n-C4:0); Butanesulfonate; Calcium; Cob(I)alamin; Cadmium; Cys Gly C5H10N2O3S; Citrate; CMP C9H12N3O8P; CO2; Co2+; L-Carnitine; Cytosine; Copper; Cyanate; cys-L; Cytidine; dad-2; Deoxycytidine; Deoxyguanosine; Deoxyinosine; Dimethyl sulfide; Dopamine; DTMP C10H13N2O8P; Ethanolamine; Ethanesulfonate; Ethanol; Formaldehyde; Fe2+; Iron (Fe3+); Ferrichrome; Formate; D-Fructose; D-Fructuronate; fuc-L; Fumarate; D-Glucose 6-phosphate; galct-D; galctn-D; Galactitol; D-Galacturonate; D-Glucosamine; Gamma-butyrobetaine; D-Gluconate; D-Glucarate; D-Glucuronate; glu-L; Glycine; Glycine betaine; Glycerol 3-phosphate; Glycolate C2H3O3; Guanosine; Oxidized glutathione; Reduced glutathione; GTP C10H12N5O14P3; Guanine; Hydrogen; Hydrogen peroxide; H2O; Hydrogen sulfide; H+; Hexadecanoate (n-C16:0); Mercury charged 2 Hg; his-L; hom-L; Hypoxanthine; idon-L; Indole; Myo-Inositol; Inosine; Isethionic acid; Potassium; lac-D; lac-L; Lactose C12H22O11; lyx-L; mal-D; Maltose C12H22O11; Maltohexaose; D-Mannose 6-phosphate; D-Mannose; Melibiose C12H22O11; met-L; metsox-S-L; Magnesium; Manganese; Molybdate; Methanesulfonate; Nitrous oxide; Sodium; Nicotinate; Nickel; NMN C11H14N2O8P; Nitrite; Nitric oxide; O2; Octadecenoate (n-C18:1); Ornithine; Orotate C5H3N2O4; phe-L; Protoheme C34H30FeN4O4; Phosphate; (R)-Pantothenate; Propanal; Phenylpropanoate; Phosphonate; pro-L; Putrescine; Pyruvate; rib-D; L-Rhamnose; ser-D; ser-L; Shikimate; Sulfite; Sulfate; Succinate; Sucrose C12H22O11; Sulfoacetate; Taurine C2H7NO3S; Thiamin; thr-L; Thymine C5H6N2O2; Trimethylamine; Trimethylamine N-oxide; Trehalose; trp-L.

Boundary reactions, extraorganism, both ways: Thiosulfate; Tetradecanoate (n-C14:0); tyr-L; Uracil; Urea CH4N2O; Uridine; val-L; Xanthine; Xanthosine; xyl-D; Zinc.

Subsystem: Exchange/demand reaction